One subsystem of phaeogem Phytophthora infestans, a genome-scale metabolic model of Phytophthora infestans: 3 reactions and 5 genes.

reaction | equation | compartment | EC | gene rule | PMID
ATP:1D-myo-inositol-1,3,4-trisphosphate 6-phosphotransferase | D-myo-inositol (1,3,4)-trisphosphate + ATP -> H+ + D-myo-inositol (1,3,4,6)-tetrakisphosphate + ADP | cytosol | - | (PITG_12274T0 and PITG_12275T0) or (PITG_15924T0) or (PITG_00299T0) | -
ATP:1D-myo-inositol-1,3,4,6-tetrakisphosphate 5-phosphotransferase | D-myo-inositol (1,3,4,6)-tetrakisphosphate + ATP -> H+ + D-myo-inositol 1,3,4,5,6-pentakisphosphate + ADP | cytosol | - | PITG_04822T0 | -
ATP:1D-myo-inositol-1,4,5-trisphosphate 6-phosphotransferase | D-myo-inositol (1,4,5,6)-tetrakisphosphate + ATP -> H+ + D-myo-inositol 1,3,4,5,6-pentakisphosphate + ADP | cytosol | - | PITG_04822T0 | -

Genes: PITG_12274T0, PITG_12275T0, PITG_15924T0, PITG_00299T0, PITG_04822T0

Subsystem: D-myo-inositol (1,4,5,6)-tetrakisphosphate biosynthesis